One subsystem of AGORA2 Enterococcus faecalis 12030, a genome-scale metabolic model of Enterococcus faecalis 12030, version 2.01: 24 reactions and 10 genes.

reaction | equation | compartment | EC | gene rule | PMID
Chorismate pyruvate lyase | chorismate => 4-hydroxybenzoate + Pyruvate | cytosol | 4.1.3.40 | - | -
Hydroxybenzoate octaprenyltransferase | 4-hydroxybenzoate + all-trans-Octaprenyl diphosphate => 3-Octaprenyl-4-hydroxybenzoate + Diphosphate | cytosol | 2.5.1.39 | - | -
Octaprenyl-hydroxybenzoate decarboxylase | 3-Octaprenyl-4-hydroxybenzoate + H+ => 2-Octaprenylphenol + CO2 | cytosol | 4.1.1.- | - | -
2-Octaprenylphenol hydroxylase (anaerobic) | 2-Octaprenylphenol + 2 ATP + 3 H2O + NAD+ => 2-Octaprenyl-6-hydroxyphenol + 2 ADP + 3 H+ + NADH + 2 phosphate | cytosol | - | - | -
2-octaprenyl-6-hydroxyphenol methylase | 2-Octaprenyl-6-hydroxyphenol + S-Adenosyl-L-methionine => 2-Octaprenyl-6-methoxyphenol + S-Adenosyl-L-homocysteine + H+ | cytosol | 2.1.1.222, 2.1.1.64 | - | -
2-octaprenyl-6-methoxyphenol hydroxylase (anaerobic) | 2-Octaprenyl-6-methoxyphenol + 2 ATP + 3 H2O + NAD+ => 2-Octaprenyl-6-methoxy-1,4-benzoquinol + 2 ADP + 3 H+ + NADH + 2 phosphate | cytosol | 1.14.13.- | - | -
2-Octaprenyl-6-methoxy-benzoquinol methylase | 2-Octaprenyl-6-methoxy-1,4-benzoquinol + S-Adenosyl-L-methionine => 2-Octaprenyl-3-methyl-6-methoxy- 1,4-benzoquinol + S-Adenosyl-L-homocysteine + H+ | cytosol | 2.1.1.201 | - | -
2-Octaprenyl-3-methyl-6-methoxy-1,4-benzoquinol hydroxylase (anaerobic) | 2-Octaprenyl-3-methyl-6-methoxy- 1,4-benzoquinol + 2 ATP + 3 H2O + NAD+ => 2-Octaprenyl-3-methyl-5-hydroxy-6-methoxy-1,4-benzoquinol + 2 ADP + 3 H+ + NADH + 2 phosphate | cytosol | 1.14.13.- | - | -
3-Dimethylubiquinonol 3-methyltransferase | 2-Octaprenyl-3-methyl-5-hydroxy-6-methoxy-1,4-benzoquinol + S-Adenosyl-L-methionine => S-Adenosyl-L-homocysteine + H+ + Ubiquinol-8 | cytosol | 2.1.1.64 | - | -
S-adenosylmethione,2-demthylmenaquinone methyltransferase (menaquinone 7) | S-Adenosyl-L-homocysteine + Menaquinol 7 + NADP+ => 2-Demethylmenaquinone 7 + S-Adenosyl-L-methionine + NADPH | cytosol | - | - | -
1,4-dihydroxy-2-naphthoate polyprenyltransferase | 2-Demethylmenaquinone 7 + CO2 + NADH + Diphosphate => 1,4-Dihydroxy-2-naphthoate + all-trans-Heptaprenyl diphosphate + NAD+ | cytosol | 2.5.1.74 | - | -
1,4-dihydroxy-2-naphthoate octaprenyltransferase | 1,4-Dihydroxy-2-naphthoate + all-trans-Octaprenyl diphosphate => 2-Demethylmenaquinone 8 + CO2 + H+ + Diphosphate | cytosol | - | 1169282.3.579.peg or 1169282.3.2350.peg | -
S-adenosylmethione:2-demthylmenaquinone methyltransferase (menaquinone 8) | 2-Demethylmenaquinone 8 + S-Adenosyl-L-methionine <=> S-Adenosyl-L-homocysteine + H+ + Menaquinone 8 | cytosol | - | - | -
1,4-dihydroxy-2-naphthoate octaprenyltransferase | 1,4-Dihydroxy-2-naphthoate + H+ + all-trans-Octaprenyl diphosphate => 2-Demethylmenaquinol 8 + CO2 + Diphosphate | cytosol | 2.5.1.74 | - | -
S-adenosylmethione:2-demthylmenaquinole methyltransferase (menaquinone 8) | 2-Demethylmenaquinol 8 + S-Adenosyl-L-methionine => S-Adenosyl-L-homocysteine + H+ + Menaquinol 8 | cytosol | 2.1.1.163 | - | -
2 succinyl 6 hydroxy 2 4 cyclohexadiene 1 carboxylate synthase | 2-Oxoglutarate + H+ + Isochorismate <=> 2-Succinyl-6-hydroxy-2,4-cyclohexadiene-1-carboxylate + CO2 + Pyruvate | cytosol | 4.2.99.20, 2.2.1.9 | - | -
O-succinylbenzoate-CoA synthase | 2-Succinyl-6-hydroxy-2,4-cyclohexadiene-1-carboxylate => H2O + o-Succinylbenzoate | cytosol | 4.2.1.- | 1169282.3.388.peg | -
o-succinylbenzoate-CoA ligase | ATP + CoA + o-Succinylbenzoate => AMP + Diphosphate + O-Succinylbenzoyl-CoA | cytosol | 6.2.1.26 | 1169282.3.384.peg | -
1,4-dihydroxy-2-naphthoyl-CoA synthase | H+ + O-Succinylbenzoyl-CoA => 1,4-Dihydroxy-2-naphthoyl-CoA + H2O | cytosol | - | WM5_RS05450 | -
1,4-dihydroxy-2-naphthoyl-CoA hydrolase | 1,4-Dihydroxy-2-naphthoyl-CoA + H2O => CoA + 1,4-Dihydroxy-2-naphthoate + H+ | cytosol | - | 1169282.3.382.peg | -
naphthoate synthase | O-Succinylbenzoyl-CoA => CoA + 1,4-Dihydroxy-2-naphthoate | cytosol | 4.1.3.36 | 1169282.3.383.peg | -
isochorismate synthase | chorismate <=> Isochorismate | cytosol | 5.4.99.6 | 1169282.3.385.peg | -
2-succinyl-5-enolpyruvyl-6-hydroxy-3-cyclohexene-1-carboxylic-acid synthase | 2-Oxoglutarate + H+ + Isochorismate => 2-Succinyl-5-enolpyruvyl-6-hydroxy-3-cyclohexene-1-carboxylate + CO2 | cytosol | 2.2.1.9 | 1169282.3.386.peg | -
2-succinyl-6-hydroxy-2,4-cyclohexadiene-1-carboxylate synthase | 2-Succinyl-5-enolpyruvyl-6-hydroxy-3-cyclohexene-1-carboxylate => 2-Succinyl-6-hydroxy-2,4-cyclohexadiene-1-carboxylate + Pyruvate | cytosol | 4.2.99.20 | 1169282.3.387.peg | -

Subsystem: Ubiquinone and other terpenoid-quinone biosynthesis